Valine, leucine and isoleucine biosynthesis - Tardiphaga sp. vice154
KEGG pathway tarv00290
Organism: Tardiphaga sp. vice154 (Prokaryotes > Bacteria > Alphaproteobacteria > Tardiphaga)
The steps and any description are KEGG's general ones. This genome's genes are matched to them by orthology.
Only part of this genome's gene assignments is listed here.
Class: Metabolism > Amino acid metabolism

## Valine/isoleucine biosynthesis, pyruvate => valine / 2-oxobutanoate => isoleucine (module M00019, complete in this genome)
1. Pyruvate => (S)-2-Acetolactate. (S)-2-Acetolactate + CO2 <=> 2 Pyruvate (R00226, EC 2.2.1.6). Catalysed by acetolactate synthase I/II/III large subunit: FIU28_19570; acetolactate synthase I/III small subunit: ilvN (FIU28_20030).
2. (S)-2-Acetolactate <=> 3-Hydroxy-3-methyl-2-oxobutanoic acid (R05071, EC 1.1.1.86). Catalysed by ketol-acid reductoisomerase: ilvC (FIU28_20020).
3. 3-Hydroxy-3-methyl-2-oxobutanoic acid <=> (R)-2,3-Dihydroxy-3-methylbutanoate. (R)-2,3-Dihydroxy-3-methylbutanoate + NADP+ <=> 3-Hydroxy-3-methyl-2-oxobutanoic acid + NADPH + H+ (R04440, EC 1.1.1.86). Catalysed by ketol-acid reductoisomerase: ilvC.
- Alternative to steps 2-3: (S)-2-Acetolactate => (R)-2,3-Dihydroxy-3-methylbutanoate. (R)-2,3-Dihydroxy-3-methylbutanoate + NADP+ <=> (S)-2-Acetolactate + NADPH + H+ (R04439, EC 1.1.1.86). Catalysed by ketol-acid reductoisomerase: ilvC.
4. (R)-2,3-Dihydroxy-3-methylbutanoate => 3-Methyl-2-oxobutanoic acid. Reaction R04441.
5. 3-Methyl-2-oxobutanoic acid => L-Valine. Reaction R01214.
6. New starting compound: 2-Oxobutanoate => (S)-2-Aceto-2-hydroxybutanoate. Pyruvate + 2-Oxobutanoate <=> (S)-2-Aceto-2-hydroxybutanoate + CO2 (R08648, EC 2.2.1.6). Catalysed by acetolactate synthase I/II/III large subunit: FIU28_19570; acetolactate synthase I/III small subunit: ilvN.
7. (S)-2-Aceto-2-hydroxybutanoate <=> (R)-3-Hydroxy-3-methyl-2-oxopentanoate (R05069, EC 1.1.1.86). Catalysed by ketol-acid reductoisomerase: ilvC.
8. (R)-3-Hydroxy-3-methyl-2-oxopentanoate <=> (R)-2,3-Dihydroxy-3-methylpentanoate. (R)-2,3-Dihydroxy-3-methylpentanoate + NADP+ <=> (R)-3-Hydroxy-3-methyl-2-oxopentanoate + NADPH + H+ (R05068, EC 1.1.1.86). Catalysed by ketol-acid reductoisomerase: ilvC.
9. (R)-2,3-Dihydroxy-3-methylpentanoate => (S)-3-Methyl-2-oxopentanoic acid. Reaction R05070.
10. (S)-3-Methyl-2-oxopentanoic acid => L-Isoleucine. Reaction R02199.

## Leucine biosynthesis, 2-oxoisovalerate => 2-oxoisocaproate (module M00432, complete in this genome)
1. 3-Methyl-2-oxobutanoic acid + Acetyl-CoA => alpha-Isopropylmalate. Reaction R01213.
2. alpha-Isopropylmalate <=> (2R,3S)-3-Isopropylmalate. alpha-Isopropylmalate <=> 2-Isopropylmaleate + H2O (R03968, EC 4.2.1.33). Catalysed by 3-isopropylmalate/(R)-2-methylmalate dehydratase large subunit: leuC (FIU28_02065); 3-isopropylmalate/(R)-2-methylmalate dehydratase small subunit: leuD (FIU28_02130). Then: (2R,3S)-3-Isopropylmalate <=> 2-Isopropylmaleate + H2O (R04001, EC 4.2.1.33). Catalysed by 3-isopropylmalate/(R)-2-methylmalate dehydratase large subunit: leuC; 3-isopropylmalate/(R)-2-methylmalate dehydratase small subunit: leuD.
3. (2R,3S)-3-Isopropylmalate => 4-Methyl-2-oxopentanoate. (2R,3S)-3-Isopropylmalate + NAD+ <=> (2S)-2-Isopropyl-3-oxosuccinate + NADH + H+ (R04426, EC 1.1.1.85). Catalysed by 3-isopropylmalate dehydrogenase: leuB (FIU28_02165). Then: 4-Methyl-2-oxopentanoate + CO2 <=> (2S)-2-Isopropyl-3-oxosuccinate (R01652). Non-enzymatic.

## Isoleucine biosynthesis, pyruvate => 2-oxobutanoate (module M00535, partly present)
1. Pyruvate => (R)-2-Methylmalate. Reaction R07399.
2. (R)-2-Methylmalate => 2-Methylmaleate. (R)-2-Methylmalate <=> 2-Methylmaleate + H2O (R03896, EC 4.2.1.35). Catalysed by 3-isopropylmalate/(R)-2-methylmalate dehydratase large subunit: leuC; 3-isopropylmalate/(R)-2-methylmalate dehydratase small subunit: leuD.
3. 2-Methylmaleate => D-erythro-3-Methylmalate. 2-Methylmaleate + H2O <=> D-erythro-3-Methylmalate (R03898, EC 4.2.1.35). Catalysed by 3-isopropylmalate/(R)-2-methylmalate dehydratase large subunit: leuC; 3-isopropylmalate/(R)-2-methylmalate dehydratase small subunit: leuD.
4. D-erythro-3-Methylmalate => 2-Oxobutanoate. 2-Oxobutanoate + CO2 + NADH + H+ <=> D-erythro-3-Methylmalate + NAD+ (R00994, EC 1.1.1.85). Catalysed by 3-isopropylmalate dehydrogenase: leuB.

## Modules complete in this genome
- Valine/isoleucine biosynthesis, pyruvate => valine / 2-oxobutanoate => isoleucine (M00019)
- Isoleucine biosynthesis, threonine => 2-oxobutanoate => isoleucine (M00570)
- Leucine biosynthesis, 2-oxoisovalerate => 2-oxoisocaproate (M00432)
